Microbial metabolism in diverse environments - Desulfonema limicola (part 1 of 2)
KEGG pathway dli01120
Organism: Desulfonema limicola (Prokaryotes > Bacteria > Thermodesulfobacteriota > Desulfonema)
The steps and any description are KEGG's general ones. This genome's genes are matched to them by orthology.
Class: Pathway map

Pentose phosphate pathway, non-oxidative phase, fructose-6P => ribose-5P (module M00007, complete in this genome)
(1) D-Fructose 6-phosphate + D-Glyceraldehyde 3-phosphate <=> D-Erythrose 4-phosphate + D-Xylulose 5-phosphate (R01067, EC 2.2.1.1). Catalysed by transketolase: tkt (dnl_63820).
(2) D-Erythrose 4-phosphate + D-Fructose 6-phosphate <=> Sedoheptulose 7-phosphate + D-Glyceraldehyde 3-phosphate. Sedoheptulose 7-phosphate + D-Glyceraldehyde 3-phosphate <=> D-Erythrose 4-phosphate + D-Fructose 6-phosphate (R08575, EC 2.2.1.2). Catalysed by transaldolase: fsaA (dnl_46230).
(3) Sedoheptulose 7-phosphate + D-Glyceraldehyde 3-phosphate <=> D-Ribose 5-phosphate + D-Xylulose 5-phosphate (R01641, EC 2.2.1.1). Catalysed by transketolase: tkt.
(4) D-Xylulose 5-phosphate <=> D-Ribulose 5-phosphate. D-Ribulose 5-phosphate <=> D-Xylulose 5-phosphate (R01529, EC 5.1.3.1). Catalysed by ribulose-phosphate 3-epimerase: rpe (dnl_19350).
(5) D-Ribulose 5-phosphate <=> D-Ribose 5-phosphate. D-Ribose 5-phosphate <=> D-Ribulose 5-phosphate (R01056, EC 5.3.1.6). Catalysed by ribose 5-phosphate isomerase B: rpiB (dnl_17640).

Dissimilatory sulfate reduction, sulfate => H2S (module M00596, complete in this genome)
(1) Sulfate <=> Adenylyl sulfate. ATP + Sulfate <=> Diphosphate + Adenylyl sulfate (R00529, EC 2.7.7.4). Catalysed by sulfate adenylyltransferase: cysC (dnl_19150), sat (dnl_63560).
(2) Adenylyl sulfate <=> Sulfite. AMP + Sulfite + FAD <=> Adenylyl sulfate + FADH2 (R08553, EC 1.8.99.2). Catalysed by adenylylsulfate reductase, subunit A: aprA (dnl_16920); adenylylsulfate reductase, subunit B: aprB (dnl_16910).
(3) Sulfite <=> Protein-trisulfide. Protein-trisulfide + NAD+ + 3 H2O <=> Protein dithiol + Sulfite + NADH + H+ (R00861, EC 1.8.1.22). Catalysed by dissimilatory sulfite reductase alpha subunit: dsrA (dnl_18160); dissimilatory sulfite reductase beta subunit: dsrB (dnl_18170).
(4) Protein-trisulfide <=> Hydrogen sulfide. Hydrogen sulfide + Protein dithiol + 2 p-Benzoquinone <=> Protein-trisulfide + 2 Hydroquinone (R13227, EC 1.8.5.10). Catalysed by [DsrC]-trisulfide reductase subunit M: dsrM (dnl_60810); [DsrC]-trisulfide reductase subunit K: dsrK (dnl_60820); [DsrC]-trisulfide reductase subunit O: dsrO (dnl_60840); [DsrC]-trisulfide reductase subunit P: dsrP (dnl_60850).

CAM (Crassulacean acid metabolism), light (module M00169, complete in this genome)
(1) (S)-Malate <=> Pyruvate + CO2. (S)-Malate + NADP+ <=> Pyruvate + CO2 + NADPH + H+ (R00216, EC 1.1.1.40). Catalysed by malate dehydrogenase (oxaloacetate-decarboxylating)(NADP+): dnl_23190.
(2) Pyruvate <=> Phosphoenolpyruvate. ATP + Pyruvate + Orthophosphate <=> AMP + Phosphoenolpyruvate + Diphosphate (R00206, EC 2.7.9.1). Catalysed by pyruvate, orthophosphate dikinase: ppdK (dnl_29870), dnl_49400.

Reductive citrate cycle (Arnon-Buchanan cycle) (module M00173, partly present)
(1) Acetyl-CoA <=> Pyruvate. 2 Reduced ferredoxin + Acetyl-CoA + CO2 + 2 H+ <=> 2 Oxidized ferredoxin + Pyruvate + CoA (R01196, EC 1.2.7.1, 1.2.7.11). Catalysed by pyruvate ferredoxin oxidoreductase alpha subunit: porA (dnl_19250); pyruvate ferredoxin oxidoreductase gamma subunit: porC (dnl_21760); 2-oxoglutarate/2-oxoacid ferredoxin oxidoreductase subunit alpha: korA1 (dnl_14120), korA2 (dnl_24330), korA3 (dnl_44340), korA4 (dnl_55100); 2-oxoglutarate/2-oxoacid ferredoxin oxidoreductase subunit beta: korB1 (dnl_14110), korB2 (dnl_24340), korB3 (dnl_44350), korB4 (dnl_55090); pyruvate-ferredoxin/flavodoxin oxidoreductase: por (dnl_28500). Alternatively: Pyruvate + CoA + Oxidized flavodoxin <=> Acetyl-CoA + CO2 + Reduced flavodoxin (R10866, EC 1.2.8.1). Catalysed by pyruvate-ferredoxin/flavodoxin oxidoreductase: por.
(2) Pyruvate <=> Phosphoenolpyruvate. ATP + Pyruvate + H2O <=> AMP + Phosphoenolpyruvate + Orthophosphate (R00199, EC 2.7.9.2). Catalysed by pyruvate, water dikinase: dnl_19180. Alternatively: Reaction R00206 (ppdK, dnl_49400), as in step 2 of module M00169.
(3) Phosphoenolpyruvate <=> Oxaloacetate. Reaction R00345. No gene is listed for this step.
* Alternative to steps 2-3: Pyruvate <=> Oxaloacetate. ATP + Pyruvate + HCO3- <=> ADP + Orthophosphate + Oxaloacetate (R00344, EC 6.4.1.1). Catalysed by pyruvate carboxylase subunit B: dnl_16480.
(4) Oxaloacetate <=> (S)-Malate. (S)-Malate + NAD+ <=> Oxaloacetate + NADH + H+ (R00342, EC 1.1.1.37). Catalysed by malate dehydrogenase: mdh (dnl_35730).
(5) (S)-Malate <=> Fumarate. (S)-Malate <=> Fumarate + H2O (R01082, EC 4.2.1.2). Catalysed by fumarate hydratase, class I: fumA (dnl_45810).
(6) Fumarate <=> Succinate. Quinone + Succinate <=> Hydroquinone + Fumarate (R02164, EC 1.3.5.1). Catalysed by succinate dehydrogenase flavoprotein subunit: sdhA (dnl_24380); succinate dehydrogenase iron-sulfur subunit: sdhB (dnl_24390); succinate dehydrogenase cytochrome b subunit: sdhC (dnl_24370).
(7) Succinate <=> Succinyl-CoA. ATP + Succinate + CoA <=> ADP + Orthophosphate + Succinyl-CoA (R00405, EC 6.2.1.5). Catalysed by succinyl-CoA synthetase alpha subunit: sucD (dnl_16460); succinyl-CoA synthetase beta subunit: sucC (dnl_16470).
(8) Succinyl-CoA <=> 2-Oxoglutarate. 2 Reduced ferredoxin + Succinyl-CoA + CO2 + 2 H+ <=> 2 Oxidized ferredoxin + 2-Oxoglutarate + CoA (R01197, EC 1.2.7.11, 1.2.7.3). Catalysed by 2-oxoglutarate/2-oxoacid ferredoxin oxidoreductase subunit alpha: korA1, korA2, korA3, korA4; 2-oxoglutarate/2-oxoacid ferredoxin oxidoreductase subunit beta: korB1, korB2, korB3, korB4; 2-oxoglutarate ferredoxin oxidoreductase subunit delta: dnl_14130, dnl_24320, dnl_55110; 2-oxoglutarate ferredoxin oxidoreductase subunit gamma: korC1 (dnl_14100), korC2 (dnl_24350), korC3 (dnl_55080).
(9) 2-Oxoglutarate <=> Isocitrate. Isocitrate + NADP+ <=> 2-Oxoglutarate + CO2 + NADPH + H+ (R00267, EC 1.1.1.42). Catalysed by isocitrate dehydrogenase: icd (dnl_32920).
(10) Isocitrate <=> cis-Aconitate. Isocitrate <=> cis-Aconitate + H2O (R01900, EC 4.2.1.3). Catalysed by aconitate hydratase: acnA (dnl_57300).
(11) cis-Aconitate <=> Citrate. Citrate <=> cis-Aconitate + H2O (R01325, EC 4.2.1.3). Catalysed by aconitate hydratase: acnA.
(12) Citrate <=> (3S)-Citryl-CoA. Reaction R01322. No gene is listed for this step.
(13) (3S)-Citryl-CoA <=> Oxaloacetate + Acetyl-CoA. Reaction R00354. No gene is listed for this step.

Reductive pentose phosphate cycle (Calvin cycle) (module M00165, partly present)
(1) CO2 + D-Ribulose 1,5-bisphosphate <=> 3-Phospho-D-glycerate. Reaction R00024. No gene is listed for this step.
(2) 3-Phospho-D-glycerate <=> 3-Phospho-D-glyceroyl phosphate. ATP + 3-Phospho-D-glycerate <=> ADP + 3-Phospho-D-glyceroyl phosphate (R01512, EC 2.7.2.3). Catalysed by phosphoglycerate kinase: pgk (dnl_51840).
(3) 3-Phospho-D-glyceroyl phosphate <=> D-Glyceraldehyde 3-phosphate. D-Glyceraldehyde 3-phosphate + Orthophosphate + NAD+ <=> 3-Phospho-D-glyceroyl phosphate + NADH + H+ (R01061, EC 1.2.1.12). Catalysed by glyceraldehyde 3-phosphate dehydrogenase (phosphorylating): gap (dnl_08510), gapB (dnl_49410).
(4) D-Glyceraldehyde 3-phosphate <=> Glycerone phosphate (R01015, EC 5.3.1.1). Catalysed by triosephosphate isomerase (TIM): tpiA1 (dnl_08520).
(5) D-Glyceraldehyde 3-phosphate + Glycerone phosphate <=> D-Fructose 1,6-bisphosphate. D-Fructose 1,6-bisphosphate <=> Glycerone phosphate + D-Glyceraldehyde 3-phosphate (R01068, EC 4.1.2.13). Catalysed by fructose-bisphosphate aldolase, class II: dnl_21600.
(6) D-Fructose 1,6-bisphosphate <=> D-Fructose 6-phosphate. Reaction R00762. No gene is listed for this step.
(7) D-Fructose 6-phosphate + D-Glyceraldehyde 3-phosphate <=> D-Erythrose 4-phosphate + D-Xylulose 5-phosphate. Reaction R01067 (tkt), as in step 1 of module M00007.
(8) D-Erythrose 4-phosphate + Glycerone phosphate <=> Sedoheptulose 1,7-bisphosphate. Sedoheptulose 1,7-bisphosphate <=> Glycerone phosphate + D-Erythrose 4-phosphate (R01829, EC 4.1.2.13). Catalysed by fructose-bisphosphate aldolase, class II: dnl_21600.
(9) From the product of step 7: D-Erythrose 4-phosphate + D-Fructose 6-phosphate <=> Sedoheptulose 7-phosphate + D-Glyceraldehyde 3-phosphate. Reaction R08575 (fsaA), as in step 2 of module M00007.
(10) From the product of step 8: Sedoheptulose 1,7-bisphosphate <=> Sedoheptulose 7-phosphate. Reaction R01845. No gene is listed for this step.
(11) Sedoheptulose 7-phosphate + D-Glyceraldehyde 3-phosphate <=> D-Ribose 5-phosphate + D-Xylulose 5-phosphate. Reaction R01641 (tkt), as in step 3 of module M00007.
(12) D-Ribose 5-phosphate <=> D-Ribulose 5-phosphate. Reaction R01056 (rpiB), as in step 5 of module M00007.
(13) From the product of step 11: D-Xylulose 5-phosphate <=> D-Ribulose 5-phosphate. Reaction R01529 (rpe), as in step 4 of module M00007.
(14) D-Ribulose 5-phosphate <=> D-Ribulose 1,5-bisphosphate. Reaction R01523. No gene is listed for this step.

Pentose phosphate pathway (Pentose phosphate cycle) (module M00004, partly present)
(1) beta-D-Glucose 6-phosphate <=> D-Glucono-1,5-lactone 6-phosphate. Reaction R02736 or R10907. No gene is listed for this step.
(2) D-Glucono-1,5-lactone 6-phosphate <=> 6-Phospho-D-gluconate. Reaction R02035. No gene is listed for this step.
(3) 6-Phospho-D-gluconate <=> D-Ribulose 5-phosphate. Reaction R01528 or R10221. No gene is listed for this step.
(4) D-Ribulose 5-phosphate <=> D-Xylulose 5-phosphate. Reaction R01529 (rpe), as in step 4 of module M00007.
(5) From the product of step 3: D-Ribulose 5-phosphate <=> D-Ribose 5-phosphate. Reaction R01056 (rpiB), as in step 5 of module M00007.
(6) D-Ribose 5-phosphate + D-Xylulose 5-phosphate <=> Sedoheptulose 7-phosphate + D-Glyceraldehyde 3-phosphate. Reaction R01641 (tkt), as in step 3 of module M00007.
(7) Sedoheptulose 7-phosphate + D-Glyceraldehyde 3-phosphate <=> D-Erythrose 4-phosphate + D-Fructose 6-phosphate. Reaction R08575 (fsaA), as in step 2 of module M00007.
(8) D-Erythrose 4-phosphate + D-Xylulose 5-phosphate <=> D-Fructose 6-phosphate + D-Glyceraldehyde 3-phosphate. Reaction R01067 (tkt), as in step 1 of module M00007.
(9) D-Fructose 6-phosphate <=> alpha-D-Glucose 6-phosphate. alpha-D-Glucose 6-phosphate <=> D-Fructose 6-phosphate (R13199, EC 5.3.1.9). Catalysed by glucose-6-phosphate isomerase: pgi (dnl_18020).
(10) alpha-D-Glucose 6-phosphate <=> beta-D-Glucose 6-phosphate (R02739, EC 5.3.1.9). Catalysed by glucose-6-phosphate isomerase: pgi.

Reductive acetyl-CoA pathway (Wood-Ljungdahl pathway) (module M00377, partly present)
(1) CO2 <=> CO. CO + H2O + 2 Oxidized ferredoxin <=> CO2 + 2 Reduced ferredoxin + 2 H+ (R07157, EC 1.2.7.4). Catalysed by anaerobic carbon-monoxide dehydrogenase iron sulfur subunit: dnl_20650; anaerobic carbon-monoxide dehydrogenase catalytic subunit: cdhA (dnl_13210), cooS (dnl_20660).
(2) From the substrate of step 1: CO2 <=> Formate. Reaction R00134 or R12754. No gene is listed for this step.
(3) Formate + Tetrahydrofolate <=> 10-Formyltetrahydrofolate. Tetrahydrofolate + Formate + ATP <=> ADP + Orthophosphate + 10-Formyltetrahydrofolate (R00943, EC 6.3.4.3). Catalysed by methylenetetrahydrofolate dehydrogenase (NADP+) / methenyltetrahydrofolate cyclohydrolase / formyltetrahydrofolate synthetase: fhs (dnl_37200).
(4) 10-Formyltetrahydrofolate <=> 5,10-Methenyltetrahydrofolate. 5,10-Methenyltetrahydrofolate + H2O <=> 10-Formyltetrahydrofolate + H+ (R01655, EC 3.5.4.9). Catalysed by methylenetetrahydrofolate dehydrogenase (NADP+) / methenyltetrahydrofolate cyclohydrolase / formyltetrahydrofolate synthetase: fhs; methylenetetrahydrofolate dehydrogenase (NADP+) / methenyltetrahydrofolate cyclohydrolase: folD (dnl_39080).
(5) 5,10-Methenyltetrahydrofolate <=> 5,10-Methylenetetrahydrofolate. 5,10-Methylenetetrahydrofolate + NADP+ <=> 5,10-Methenyltetrahydrofolate + NADPH (R01220, EC 1.5.1.5). Catalysed by methylenetetrahydrofolate dehydrogenase (NADP+) / methenyltetrahydrofolate cyclohydrolase / formyltetrahydrofolate synthetase: fhs; methylenetetrahydrofolate dehydrogenase (NADP+) / methenyltetrahydrofolate cyclohydrolase: folD.
(6) 5,10-Methylenetetrahydrofolate <=> 5-Methyltetrahydrofolate. 5-Methyltetrahydrofolate + NAD+ <=> 5,10-Methylenetetrahydrofolate + NADH + H+ (R07168, EC 1.5.1.54). Catalysed by methylenetetrahydrofolate reductase (NADH): dnl_31820, metF (dnl_53050), dnl_57470.
(7) CO + 5-Methyltetrahydrofolate <=> Tetrahydrofolate + Acetyl-CoA. 5-Methyltetrahydrofolate + Co(I) corrinoid protein + H+ <=> Methyl-Co(III) corrinoid protein + Tetrahydrofolate (R02289, EC 2.1.1.258). Catalysed by 5-methyltetrahydrofolate corrinoid/iron sulfur protein methyltransferase: dnl_12310, dnl_32590, dnl_60060. Then: Acetyl-CoA + Co(I) corrinoid protein + H+ <=> CO + Methyl-Co(III) corrinoid protein + CoA (R08433, EC 2.3.1.169). Catalysed by acetyl-CoA synthase: cdhC (dnl_32610). Alternatively: Tetrahydrofolate + Acetyl-CoA <=> 5-Methyltetrahydrofolate + CoA + CO (R10243, EC 2.1.1.258, 2.3.1.169). Catalysed by acetyl-CoA decarbonylase/synthase, CODH/ACS complex subunit delta: cdhD (dnl_32620); acetyl-CoA decarbonylase/synthase, CODH/ACS complex subunit gamma: cdhE (dnl_32600); acetyl-CoA synthase: cdhC; 5-methyltetrahydrofolate corrinoid/iron sulfur protein methyltransferase: dnl_12310, dnl_32590, dnl_60060.

Methanogenesis, methylamine/dimethylamine/trimethylamine => methane (module M00563, partly present)
(1) Methylamine <=> 2-(Methylthio)ethanesulfonate. Methylamine + Coenzyme M <=> Ammonia + 2-(Methylthio)ethanesulfonate (R09998, EC 2.1.1.247, 2.1.1.248). Catalysed by monomethylamine corrinoid protein: mtmC (dnl_43700).
(2) New starting compound: Dimethylamine <=> 2-(Methylthio)ethanesulfonate. Reaction R09999. No gene is listed for this step.
(3) New starting compound: Trimethylamine <=> 2-(Methylthio)ethanesulfonate. Trimethylamine + Coenzyme M <=> 2-(Methylthio)ethanesulfonate + Dimethylamine (R09124, EC 2.1.1.250). Catalysed by trimethylamine---corrinoid protein Co-methyltransferase: mttB (dnl_12330), dnl_32430, dnl_48550.
(4) 2-(Methylthio)ethanesulfonate + Coenzyme B <=> Methane + Coenzyme M 7-mercaptoheptanoylthreonine-phosphate heterodisulfide. Reaction R04541. No gene is listed for this step.
(5) Coenzyme M 7-mercaptoheptanoylthreonine-phosphate heterodisulfide <=> Coenzyme B. Coenzyme B + Coenzyme M + 2 Oxidized ferredoxin <=> Coenzyme M 7-mercaptoheptanoylthreonine-phosphate heterodisulfide + 2 Reduced ferredoxin + 2 H+ (R11931, EC 1.8.7.3). Catalysed by heterodisulfide reductase subunit A2: dnl_14040, dnl_14090, hdrA1 (dnl_31780), hdrA2 (dnl_49510), dnl_49520; heterodisulfide reductase subunit B2: dnl_31770; heterodisulfide reductase subunit C2: dnl_31760, dnl_49490. Alternatively: Coenzyme B + Coenzyme M + 2 Coenzyme F420 + 2 Reduced ferredoxin + 2 H+ <=> Coenzyme M 7-mercaptoheptanoylthreonine-phosphate heterodisulfide + 2 Reduced coenzyme F420 + 2 Oxidized ferredoxin (R11928, EC 1.8.98.4). Catalysed by heterodisulfide reductase subunit A2: dnl_14040, dnl_14090, hdrA1, hdrA2, dnl_49520; heterodisulfide reductase subunit B2: dnl_31770; heterodisulfide reductase subunit C2: dnl_31760, dnl_49490. Alternatively: Coenzyme B + Coenzyme M + 2 Reduced ferredoxin + 2 H+ <=> Coenzyme M 7-mercaptoheptanoylthreonine-phosphate heterodisulfide + 2 Oxidized ferredoxin + 2 Hydrogen (R11943, EC 1.8.98.5). Catalysed by heterodisulfide reductase subunit A2: dnl_14040, dnl_14090, hdrA1, hdrA2, dnl_49520; heterodisulfide reductase subunit B2: dnl_31770; heterodisulfide reductase subunit C2: dnl_31760, dnl_49490; F420-non-reducing hydrogenase iron-sulfur subunit: mvhD2 (dnl_31790), dnl_31800, mvhD3 (dnl_49530). Alternatively: Coenzyme B + Coenzyme M + 2 Reduced ferredoxin + 2 CO2 + 2 H+ <=> Coenzyme M 7-mercaptoheptanoylthreonine-phosphate heterodisulfide + 2 Oxidized ferredoxin + 2 Formate (R11944, EC 1.8.98.6). Catalysed by heterodisulfide reductase subunit A2: dnl_14040, dnl_14090, hdrA1, hdrA2, dnl_49520; heterodisulfide reductase subunit B2: dnl_31770; heterodisulfide reductase subunit C2: dnl_31760, dnl_49490; F420-non-reducing hydrogenase iron-sulfur subunit: mvhD2, dnl_31800, mvhD3.

Further reactions
* Propenoyl-CoA <=> Propanoyl-CoA. Propanoyl-CoA + NADP+ <=> Propenoyl-CoA + NADPH + H+ (R00919, EC 1.3.1.-). Catalysed by acrylyl-CoA reductase (NADPH): dnl_52700.
* (S)-Methylmalonyl-CoA <=> (R)-Methylmalonyl-CoA. (R)-Methylmalonyl-CoA <=> (S)-Methylmalonyl-CoA (R02765, EC 5.1.99.1). Catalysed by methylmalonyl-CoA/ethylmalonyl-CoA epimerase: mce (dnl_16550), dnl_16800.
* (R)-Methylmalonyl-CoA <=> Succinyl-CoA (R00833, EC 5.4.99.2). Catalysed by methylmalonyl-CoA mutase: sbm (dnl_16540).
* (S)-3-Hydroxybutanoyl-CoA <=> Acetoacetyl-CoA. (S)-3-Hydroxybutanoyl-CoA + NAD+ <=> Acetoacetyl-CoA + NADH + H+ (R01975, EC 1.1.1.35). Catalysed by 3-hydroxyacyl-CoA dehydrogenase: fadN (dnl_15240), fadJ (dnl_16060).
* Acetoacetyl-CoA <=> Acetyl-CoA. 2 Acetyl-CoA <=> CoA + Acetoacetyl-CoA (R00238, EC 2.3.1.16, 2.3.1.9). Catalysed by acetyl-CoA C-acetyltransferase: atoB (dnl_39850), thlA (dnl_45950), dnl_51930; acetyl-CoA acyltransferase: fadA (dnl_15230).
* 2-Hydroxymuconate <=> gamma-Oxalocrotonate (R03966, EC 5.3.2.6). Catalysed by 4-oxalocrotonate tautomerase: dmpI (dnl_31850).
* 2-Hydroxy-5-methyl-cis,cis-muconate <=> 2-Oxo-5-methyl-cis-muconate (R05389, EC 5.3.2.6). Catalysed by 4-oxalocrotonate tautomerase: dmpI.
* (R)-3-Hydroxybutanoyl-CoA <=> Crotonoyl-CoA. (R)-3-Hydroxybutanoyl-CoA <=> Crotonoyl-CoA + H2O (R03027, EC 4.2.1.55). Catalysed by 3-hydroxybutyryl-CoA dehydratase: dnl_06140, dnl_32660, dnl_35850, dnl_62050.
* (2S)-Ethylmalonyl-CoA <=> (2R)-Ethylmalonyl-CoA (R09979, EC 5.1.99.1). Catalysed by methylmalonyl-CoA/ethylmalonyl-CoA epimerase: mce, dnl_16800.
* Oxaloacetate + Acetyl-CoA <=> Citrate. Citrate + CoA <=> Acetyl-CoA + H2O + Oxaloacetate (R00351, EC 2.3.3.1, 2.3.3.5). Catalysed by citrate synthase: gltA1 (dnl_08600), gltA2 (dnl_15270).
* Isocitrate <=> Oxalosuccinate. Isocitrate + NADP+ <=> Oxalosuccinate + NADPH + H+ (R01899, EC 1.1.1.42). Catalysed by isocitrate dehydrogenase: icd.
* Oxalosuccinate <=> 2-Oxoglutarate. Oxalosuccinate <=> 2-Oxoglutarate + CO2 (R00268, EC 1.1.1.42). Catalysed by isocitrate dehydrogenase: icd.
* 2-Oxoglutarate <=> L-Glutamate. L-Glutamate + NADP+ + H2O <=> 2-Oxoglutarate + Ammonia + NADPH + H+ (R00248, EC 1.4.1.13, 1.4.1.4). Catalysed by glutamate dehydrogenase (NADP+): gdhA (dnl_24930); glutamate synthase (NADPH) large chain: dnl_60540.
* 5-Oxopentanoate <=> Glutarate. 5-Oxopentanoate + NAD+ + H2O <=> Glutarate + NADH + H+ (R02401, EC 1.2.1.20). Catalysed by succinate-semialdehyde dehydrogenase / glutarate-semialdehyde dehydrogenase: gabD (dnl_12170).
* L-2-Aminoadipate 6-semialdehyde <=> L-2-Aminoadipate (R13037). Catalysed by L-aminoadipate-semialdehyde dehydrogenase: dnl_59030.
* Glycine <=> L-Serine. 5,10-Methylenetetrahydrofolate + Glycine + H2O <=> Tetrahydrofolate + L-Serine (R00945, EC 2.1.2.1). Catalysed by glycine hydroxymethyltransferase: glyA (dnl_17650).
* 2-Phospho-D-glycerate <=> Phosphoenolpyruvate. 2-Phospho-D-glycerate <=> Phosphoenolpyruvate + H2O (R00658, EC 4.2.1.11). Catalysed by enolase 1/2/3: eno (dnl_40690).
* Phenylacetic acid <=> Phenylacetyl-CoA. ATP + Phenylacetic acid + CoA <=> AMP + Diphosphate + Phenylacetyl-CoA (R02539, EC 6.2.1.30). Catalysed by phenylacetate-CoA ligase: paaK (dnl_22700), dnl_27470, dnl_27540.
* (3S)-3-Hydroxyadipyl-CoA <=> 3-Oxoadipyl-CoA. (3S)-3-Hydroxyadipyl-CoA + NAD+ <=> 3-Oxoadipyl-CoA + NADH + H+ (R06941, EC 1.1.1.157). Catalysed by 3-hydroxybutyryl-CoA dehydrogenase: hbd (dnl_39860).
* 3-Oxoadipyl-CoA <=> Succinyl-CoA. Succinyl-CoA + Acetyl-CoA <=> CoA + 3-Oxoadipyl-CoA (R00829, EC 2.3.1.16). Catalysed by acetyl-CoA acyltransferase: fadA.
* CO2 <=> Formylmethanofuran. Formylmethanofuran + 2 Oxidized ferredoxin + H2O <=> Methanofuran + 2 Reduced ferredoxin + CO2 + 2 H+ (R03015, EC 1.2.7.12). Catalysed by formylmethanofuran dehydrogenase subunit E: dnl_54910.
* Acetate <=> Acetyl-CoA. ATP + Acetate + CoA <=> AMP + Diphosphate + Acetyl-CoA (R00235, EC 6.2.1.1). Catalysed by acetyl-CoA synthetase: acsA1 (dnl_27410), dnl_60400, acsA3 (dnl_60430).
* Acetyl-CoA <=> 5-Methyl-5,6,7,8-tetrahydromethanopterin. Acetyl-CoA + 5,6,7,8-Tetrahydromethanopterin <=> CoA + 5-Methyl-5,6,7,8-tetrahydromethanopterin + CO (R09096). Catalysed by acetyl-CoA decarbonylase/synthase, CODH/ACS complex subunit delta: cdhD; acetyl-CoA decarbonylase/synthase, CODH/ACS complex subunit gamma: cdhE.
* (2R)-3-Sulfolactate <=> 3-Sulfopyruvate. (2R)-3-Sulfolactate + NAD+ <=> 3-Sulfopyruvate + NADH + H+ (R07136, EC 1.1.1.37). Catalysed by malate dehydrogenase: mdh.
* D-Glyceraldehyde <=> D-Glycerate. D-Glyceraldehyde + H2O + Oxidized ferredoxin <=> D-Glycerate + H+ + Reduced ferredoxin (R08571, EC 1.2.7.5). Catalysed by aldehyde:ferredoxin oxidoreductase: aor1 (dnl_37420), aor2 (dnl_39010).
